One subsystem of Reduced_model_CF_ZeLa_P8_Bio148 (LewisLabUCSD/iCHO3K), a genome-scale metabolic model of an organism or community that the file does not name: 3 reactions and 2 genes.

- 2 hydrogen peroxide -> 2 h2o + o2 in the cytosol. hydrogen-peroxide:hydrogen-peroxide oxidoreductase EC:1.11.1.6 (EC 1.11.1.21), encoded by Cat.
- 2 hydrogen peroxide -> 2 h2o + o2 in the mitochondrion. catalase (EC 1.11.1.21, 1.11.1.6), encoded by Cat.
- 2 H+ + 2 superoxide anion -> o2 + hydrogen peroxide in the mitochondrion. superoxide dismutase (EC 1.15.1.1), encoded by Sod2.

Genes: Cat, Sod2

Subsystem: ROS DETOXIFICATION